Pyruvate metabolism in Enterobacteriaceae bacterium (strain FGI 57)
Subsystem of Path2Models BMID000000142321, a genome-scale metabolic model of Enterobacteriaceae bacterium (strain FGI 57). It holds 39 reactions and 62 genes.
The model assigns no subsystems; reactions are grouped by the KEGG pathway of their KEGG reaction, so a group may be only a fragment of its pathway. Arrows are two-way because the pipeline did not curate directions.

1. Acetyl-CoA:acetyl-CoA C-acetyltransferase, EC 2.3.1.16, 2.3.1.9
   CoA + acetoacetyl-CoA(4-) <=> 2 acetyl-CoA(4-)  (intracellular)
   Genes: D782_0858

2. acetyl-CoA:enzyme N6-(dihydrolipoyl)lysine S-acetyltransferase, EC 2.3.1.12
   dihydrolipoylprotein + acetyl-CoA(4-) <=> CoA + [Dihydrolipoyllysine-residue acetyltransferase] S-acetyldihydrolipoyllysine  (intracellular)
   Genes: D782_3755 or D782_3754 or D782_3756

3. R03270, EC 1.2.4.1
   H(+) + [Dihydrolipoyllysine-residue acetyltransferase] S-acetyldihydrolipoyllysine + Thiamine diphosphate <=> 2-Hydroxyethyl-ThPP + Enzyme N6-(lipoyl)lysine  (intracellular)
   Genes: D782_3756 or D782_3754 or D782_3755

4. pyruvate:thiamin diphosphate acetaldehydetransferase (decarboxylating), EC 1.2.4.1, 2.2.1.6, 4.1.1.1
   H(+) + H(+) + pyruvate + Thiamine diphosphate <=> CO(2) + 2-Hydroxyethyl-ThPP  (intracellular)
   Genes: D782_3756 or D782_0026 or D782_0027 or D782_0777 or D782_3791 or D782_3792 or D782_4382 or D782_4383 or D782_3754 or D782_3755

5. ATP:oxaloacetate carboxy-lyase (transphosphorylating;phosphoenolpyruvate-forming), EC 4.1.1.49
   CO(2) + ADP + phosphoenolpyruvate <=> ATP + oxaloacetate  (intracellular)
   Genes: D782_0314 or D782_4406

6. (S)-malate:NAD+ oxidoreductase, EC 1.1.1.299, 1.1.1.37, 1.1.1.38
   H(+) + NADH(2-) + oxaloacetate <=> NAD(+) + (S)-malate  (intracellular)
   Genes: D782_0465

7. (S)-malate hydro-lyase (fumarate-forming), EC 4.2.1.2
   H2O + fumarate(2-) <=> (S)-malate  (intracellular)
   Genes: D782_1664 or D782_2063 or D782_2064

8. (S)-malate:NAD+ oxidoreductase (decarboxylating), EC 1.1.1.38, 1.1.1.39, 1.1.1.40, 4.1.1.3
   NAD(+) + (S)-malate <=> NADH(2-) + CO(2) + pyruvate  (intracellular)
   Genes: D782_2144 or D782_1200

9. phosphate:oxaloacetate carboxy-lyase (adding phosphate;phosphoenolpyruvate-forming), EC 4.1.1.31
   H(+) + oxaloacetate + phosphate <=> CO(2) + H2O + phosphoenolpyruvate  (intracellular)
   Genes: D782_4406 or D782_0314

10. (S)-Malate:NADP+ oxidoreductase(oxaloacetate-decarboxylating), EC 1.1.1.38, 1.1.1.39, 1.1.1.40, 4.1.1.3
   CO(2) + pyruvate + NADPH <=> NADP(+) + (S)-malate  (intracellular)
   Genes: D782_1200

11. (S)-Malate:(acceptor) oxidoreductase, EC 1.1.5.4, 1.1.99.16
   H(+) + FAD + (S)-malate <=> H(+) + FADH2 + oxaloacetate  (intracellular)
   Genes: D782_1430 or D782_2182

12. (S)-Lactate:oxaloacetate oxidoreductase, EC 1.1.99.7
   pyruvate + (S)-malate <=> (S)-lactate + oxaloacetate  (intracellular)
   Genes: D782_0118

13. (S)-Lactate:ferricytochrome-c 2-oxidoreductase, EC 1.1.2.3
   2 H(+) + pyruvate + 2 ferrocytochrome c <=> (S)-lactate + 2 ferricytochrome c  (intracellular)
   Genes: D782_0118

14. (S)-Lactate:NAD+ oxidoreductase, EC 1.1.1.27
   H(+) + NADH(2-) + pyruvate <=> (S)-lactate + NAD(+)  (intracellular)
   Genes: D782_0118

15. enzyme N6-(dihydrolipoyl)lysine:NAD+ oxidoreductase, EC 1.8.1.4
   H(+) + NADH(2-) + Enzyme N6-(lipoyl)lysine <=> dihydrolipoylprotein + NAD(+)  (intracellular)
   Genes: D782_3754 or D782_3130 or D782_3131 or D782_3755 or D782_3756

16. acetaldehyde:NAD+ oxidoreductase (CoA-acetylating), EC 1.2.1.10
   H(+) + NADH(2-) + acetyl-CoA(4-) <=> CoA + acetaldehyde + NAD(+)  (intracellular)
   Genes: D782_1208 or D782_1919 or D782_1986

17. (R)-Lactate:NAD+ oxidoreductase, EC 1.1.1.28
   H(+) + NADH(2-) + pyruvate <=> (R)-lactate + NAD(+)  (intracellular)
   Genes: D782_1494 or D782_2347

18. (R)-Lactaldehyde:NAD+ oxidoreductase, EC 1.1.1.21, 1.1.1.78, 1.1.1.79
   H(+) + NADH(2-) + methylglyoxal <=> NAD(+) + (R)-lactaldehyde  (intracellular)
   Genes: D782_2709

19. GTP:oxaloacetate carboxy-lyase (adding GTP;phosphoenolpyruvate-forming), EC 4.1.1.32
   H(+) + oxaloacetate + GTP <=> CO(2) + GDP(2-) + phosphoenolpyruvate  (intracellular)
   Genes: D782_0314 or D782_4406

20. pyruvate:ubiquinone oxidoreductase, EC 1.2.5.1
   H2O + pyruvate + Ubiquinone <=> CO(2) + acetate + Ubiquinol  (intracellular)
   Genes: D782_2938

21. ATP:acetate phosphotransferase, EC 2.7.2.1, 2.7.2.15
   acetyl phosphate(2-) + ADP <=> acetate + ATP  (intracellular)
   Genes: D782_1375

22. ATP:acetate adenylyltransferase, EC 6.2.1.1
   H(+) + acetate + ATP <=> diphosphate(3-) + acetyl AMP  (intracellular)
   Genes: D782_4186

23. acetyl adenylate:CoA acetyltransferase, EC 6.2.1.1
   H(+) + AMP + acetyl-CoA(4-) <=> CoA + acetyl AMP  (intracellular)
   Genes: D782_4186

24. diphosphate:acetate phosphotransferase, EC 2.7.2.12
   acetyl phosphate(2-) + phosphate <=> diphosphate(3-) + acetate  (intracellular)
   Genes: D782_1375

25. Acetyl phosphate phosphohydrolase, EC 3.6.1.7
   H2O + acetyl phosphate(2-) <=> H(+) + acetate + phosphate  (intracellular)
   Genes: D782_2845

26. Acetate:CoA ligase (ADP-forming), EC 6.2.1.13
   CoA + acetate + ATP <=> acetyl-CoA(4-) + ADP + phosphate  (intracellular)
   Genes: D782_4186

27. acetyl-CoA:3-methyl-2-oxobutanoate C-acetyltransferase (thioester-hydrolysing, carboxymethyl-forming), EC 2.3.3.13, 4.1.3.12
   H2O + acetyl-CoA(4-) + 3-methyl-2-oxobutanoate <=> H(+) + CoA + (2S)-2-isopropylmalate(2-)  (intracellular)
   Genes: D782_3794

28. acetyl-CoA:phosphate acetyltransferase, EC 2.3.1.8
   CoA + acetyl phosphate(2-) <=> acetyl-CoA(4-) + phosphate  (intracellular)
   Genes: D782_1374 or D782_1205

29. Acetyl-CoA:formate C-acetyltransferase, EC 1.97.1.4, 2.3.1.54
   CoA + pyruvate <=> acetyl-CoA(4-) + formate  (intracellular)
   Genes: D782_0578 or D782_0965 or D782_2909 or D782_2994 or D782_3573 or D782_3754 or D782_3755 or D782_3756

30. acetyl-CoA:glyoxylate C-acetyltransferase (thioester-hydrolysing, carboxymethyl-forming), EC 2.3.3.9, 4.1.3.2
   H2O + acetyl-CoA(4-) + glyoxylate <=> H(+) + CoA + (S)-malate  (intracellular)
   Genes: D782_4259

31. (S)-malate:NADP+ oxidoreductase, EC 1.1.1.299, 1.1.1.82
   H(+) + oxaloacetate + NADPH <=> NADP(+) + (S)-malate  (intracellular)
   Genes: D782_0465

32. Acetyl-CoA:carbon-dioxide ligase (ADP-forming), EC 6.4.1.2
   H(+) + malonyl-CoA(5-) + ADP + phosphate <=> acetyl-CoA(4-) + ATP + bicarbonate  (intracellular)
   Genes: D782_0442 or D782_0443 or D782_1347 or D782_3686

33. pyruvate:ferredoxin 2-oxidoreductase (CoA-acetylating), EC 1.2.7.-, 1.2.7.1
   H(+) + CO(2) + reduced ferredoxin + acetyl-CoA(4-) <=> CoA + oxidized ferredoxin + pyruvate  (intracellular)
   Genes: D782_0578 or D782_0965 or D782_2909 or D782_2994 or D782_3573 or D782_3754 or D782_3755 or D782_3756 or D782_2359

34. ATP:pyruvate 2-O-phosphotransferase, EC 2.7.1.40
   pyruvate + ATP <=> H(+) + ADP + phosphoenolpyruvate  (intracellular)
   Genes: D782_1786 or D782_1971 or D782_1154 or D782_1955

35. ATP:pyruvate,water phosphotransferase, EC 2.7.9.2
   H2O + pyruvate + ATP <=> 2 H(+) + AMP + phosphoenolpyruvate + phosphate  (intracellular)
   Genes: D782_1955 or D782_1786 or D782_1971

36. NTP:pyruvate O2-phosphotransferase, EC 2.7.1.40
   pyruvate + ribonucleoside triphosphate <=> ribonucleoside diphosphate + phosphoenolpyruvate  (intracellular)
   Genes: D782_1786 or D782_1971 or D782_1955

37. ITP:oxaloacetate carboxy-lyase (adding ITP; phosphoenolpyruvate-forming), EC 4.1.1.32, 4.1.1.49
   H(+) + CO(2) + phosphoenolpyruvate + IDP <=> ITP(3-) + oxaloacetate  (intracellular)
   Genes: D782_0314 or D782_4406

38. (R)-S-Lactoylglutathione methylglyoxal-lyase (isomerizing), EC 4.4.1.5
   methylglyoxal + glutathione <=> (R)-S-lactoylglutathionate(1-)  (intracellular)
   Genes: D782_2027

39. Succinate:ubiquinone oxidoreductase, EC 1.3.5.1
   succinate(2-) + Ubiquinone <=> Ubiquinol + fumarate(2-)  (intracellular)
   Genes: D782_1666 or D782_3132 or D782_3133 or D782_3134 or D782_3135 or D782_4104 or D782_4105 or D782_4106 or D782_4107

Genes: D782_3756, D782_0026, D782_0027, D782_0777, D782_3791, D782_3792, D782_4382, D782_4383, D782_3754, D782_3755, D782_1786, D782_1971, D782_1154, D782_1955, D782_3130, D782_3131, D782_0314, D782_4406, D782_1664, D782_2063, D782_2064, D782_0465, D782_0858, D782_3794, D782_1208, D782_1919, D782_1986, D782_1374, D782_1205, D782_1375, D782_2027, D782_1494, D782_2347, D782_2144, D782_1200, D782_0578, D782_0965, D782_2909, D782_2994, D782_3573, D782_1430, D782_2182, D782_4259, D782_0118, D782_2938, D782_4186, D782_0442, D782_0443, D782_1347, D782_3686, D782_2709, D782_2845, D782_2359, D782_1666, D782_3132, D782_3133, D782_3134, D782_3135, D782_4104, D782_4105, D782_4106, D782_4107